One subsystem of Path2Models BMID000000141785, a genome-scale metabolic model of Arthrobacter sp. (strain FB24): 31 reactions and 110 genes.
The model assigns no subsystems; reactions are grouped by the KEGG pathway of their KEGG reaction, so a group may be only a fragment of its pathway. Arrows are two-way because the pipeline did not curate directions.

1. Succinate:CoA ligase (ADP-forming), EC 6.2.1.4, 6.2.1.5
   ADP + phosphate + succinyl-CoA(5-) ⇌ CoA + succinate(2-) + ATP  (intracellular)
   Genes: Arth_0815 or Arth_0816
   KEGG R00405

2. Succinate:(acceptor) oxidoreductase, EC 1.3.5.1, 1.3.99.1
   H(+) + succinate(2-) + FAD ⇌ H(+) + FADH2 + fumarate(2-)  (intracellular)
   Genes: Arth_1128 or Arth_1129 or Arth_1130 or Arth_1131
   KEGG R00408

3. (S)-malate hydro-lyase (fumarate-forming), EC 4.2.1.2
   H2O + fumarate(2-) ⇌ (S)-malate  (intracellular)
   Genes: Arth_1181 or MetaCyc_GHIF_1208_MONOMER
   KEGG R01082

4. succinyl-CoA:malate CoA-transferase, EC 2.8.3.-
   succinyl-CoA(5-) + (S)-malate ⇌ (S)-malyl-CoA + succinate(2-)  (intracellular)
   Genes: Arth_0815 or Arth_0816
   KEGG R00406

5. (S)-malate:NAD+ oxidoreductase, EC 1.1.1.299, 1.1.1.37, 1.1.1.38
   H(+) + NADH(2-) + oxaloacetate ⇌ NAD(+) + (S)-malate  (intracellular)
   Genes: MetaCyc_GHIF_4060_MONOMER
   KEGG R00342

6. 5-methyltetrahydrofolate:NAD+ oxidoreductase, EC 1.5.1.20
   H(+) + NADH(2-) + (6R)-5,10-methylenetetrahydrofolate ⇌ 5-methyltetrahydrofolate(2-) + NAD(+)  (intracellular)
   Genes: Arth_0063 or Arth_2367 or MetaCyc_GHIF_66_MONOMER or MetaCyc_GHIF_2413_MONOMER
   KEGG R07168

7. (S)-3-Hydroxybutanoyl-CoA:NAD+ oxidoreductase, EC 1.1.1.157, 1.1.1.211, 1.1.1.35
   H(+) + NADH(2-) + acetoacetyl-CoA(4-) ⇌ (S)-3-hydroxybutanoyl-CoA(4-) + NAD(+)  (intracellular)
   Genes: Arth_3266
   KEGG R01975

8. (S)-3-Hydroxybutanoyl-CoA hydro-lyase, EC 4.2.1.-, 4.2.1.116, 4.2.1.17, 4.2.1.55
   H2O + crotonoyl-CoA(4-) ⇌ (S)-3-hydroxybutanoyl-CoA(4-)  (intracellular)
   Genes: Arth_0421 or Arth_0423 or MetaCyc_GHIF_1105_MONOMER or MetaCyc_GHIF_1900_MONOMER or MetaCyc_GHIF_3326_MONOMER
   KEGG R03026

9. isocitrate hydro-lyase (cis-aconitate-forming), EC 4.2.1.3
   H2O + cis-aconitate(3-) ⇌ isocitrate(3-)  (intracellular)
   Genes: Arth_1644
   KEGG R01900

10. Isocitrate:NADP+ oxidoreductase (decarboxylating), EC 1.1.1.42
   CO(2) + 2-oxoglutarate + NADPH ⇌ NADP(+) + isocitrate(3-)  (intracellular)
   Genes: Arth_1092
   KEGG R00267

11. 3-oxopropanoate:NADP+ oxidoreductase (CoA-malonylating), EC 1.2.1.-, 1.2.1.18, 1.2.1.75
   H(+) + malonyl-CoA(5-) + NADPH ⇌ CoA + 3-oxopropanoate + NADP(+)  (intracellular)
   Genes: Arth_0420 or Arth_0823 or Arth_1323
   KEGG R00740

12. 5,10-methylenetetrahydrofolate:NADP+ oxidoreductase, EC 1.5.1.5
   (6R)-5,10-methylenetetrahydrofolate + NADP(+) ⇌ (6R)-5,10-methenyltetrahydrofolate + NADPH  (intracellular)
   Genes: Arth_1116 or MetaCyc_GHIF_1142_MONOMER
   KEGG R01220

13. 5,10-Methenyltetrahydrofolate 5-hydrolase (decyclizing), EC 3.5.4.9, 6.3.4.3
   H2O + (6R)-5,10-methenyltetrahydrofolate ⇌ H(+) + 10-formyltetrahydrofolate(2-)  (intracellular)
   Genes: Arth_1116 or MetaCyc_GHIF_1142_MONOMER
   KEGG R01655

14. Formate:tetrahydrofolate ligase (ADP-forming), EC 3.5.4.9, 6.3.4.3
   ATP + formate + (6S)-5,6,7,8-tetrahydrofolate ⇌ 10-formyltetrahydrofolate(2-) + ADP + phosphate  (intracellular)
   Genes: Arth_2901 or Arth_1088 or Arth_1090 or MetaCyc_GHIF_2968_MONOMER
   KEGG R00943

15. formate:NADP+ oxidoreductase, EC 1.2.1.2, 1.2.1.43
   formate + NADP(+) ⇌ CO(2) + NADPH  (intracellular)
   Genes: Arth_3660 or Arth_3721 or MetaCyc_GHIF_3735_MONOMER
   KEGG R00134

16. phosphate:oxaloacetate carboxy-lyase (adding phosphate;phosphoenolpyruvate-forming), EC 4.1.1.31
   H(+) + oxaloacetate + phosphate ⇌ CO(2) + H2O + phosphoenolpyruvate  (intracellular)
   Genes: Arth_0614 or Arth_0667
   KEGG R00345

17. carbon-monoxide,water:ferredoxin oxidoreductase, EC 1.2.7.4
   CO(2) + reduced ferredoxin ⇌ oxidized ferredoxin + H2O + carbon monoxide(1+)  (intracellular)
   Genes: Arth_2039 or Arth_2040 or Arth_2041
   KEGG R07157

18. pyruvate:ferredoxin 2-oxidoreductase (CoA-acetylating), EC 1.2.7.-, 1.2.7.1
   H(+) + CO(2) + reduced ferredoxin + acetyl-CoA(4-) ⇌ CoA + oxidized ferredoxin + pyruvate  (intracellular)
   Genes: Arth_0508 or Arth_0509 or Arth_0510 or Arth_0665 or Arth_1263 or Arth_1381 or Arth_1382 or Arth_1383 or Arth_1612 or Arth_2464 or Arth_2564 or Arth_2565 or Arth_2566 or Arth_3191 or Arth_3192 or Arth_3193 or Arth_3414 or Arth_4026 or Arth_4027 or Arth_4028 or Arth_4200 or Arth_4300 or Arth_4469
   KEGG R01196

19. 2-oxoglutarate:ferredoxin oxidoreductase (decarboxylating), EC 1.2.7.3
   2 H(+) + CO(2) + 2 reduced ferredoxin + succinyl-CoA(5-) ⇌ CoA + 2 oxidized ferredoxin + 2-oxoglutarate  (intracellular)
   Genes: Arth_0665 or Arth_1263 or Arth_1611 or Arth_1612 or Arth_2645 or Arth_4200 or Arth_4300 or Arth_4469
   KEGG R01197

20. Pyruvate:carbon-dioxide ligase (ADP-forming), EC 6.4.1.1
   pyruvate + ATP + bicarbonate ⇌ H(+) + oxaloacetate + ADP + phosphate  (intracellular)
   Genes: Arth_1546 or MetaCyc_GHIF_1582_MONOMER
   KEGG R00344

21. acetyl-CoA:oxaloacetate C-acetyltransferase [(pro-S)-carboxymethyl-forming, ADP-phosphorylating], EC 2.3.3.8, 4.1.3.6
   CoA + citrate + ATP ⇌ acetyl-CoA(4-) + oxaloacetate + ADP + phosphate  (intracellular)
   Genes: Arth_1523 or Arth_2811 or Arth_1391 or Arth_3032
   KEGG R00352

22. Acetate:CoA ligase (AMP-forming), EC 6.2.1.1
   diphosphate(3-) + AMP + acetyl-CoA(4-) ⇌ CoA + acetate + ATP  (intracellular)
   Genes: Arth_0433 or Arth_0511 or Arth_0533 or Arth_1759 or Arth_3378 or MetaCyc_GHIF_521_MONOMER or MetaCyc_GHIF_543_MONOMER or MetaCyc_GHIF_1802_MONOMER or MetaCyc_GHIF_3450_MONOMER
   KEGG R00235

23. ATP:acetate phosphotransferase, EC 2.7.2.1, 2.7.2.15
   acetyl phosphate(2-) + ADP ⇌ acetate + ATP  (intracellular)
   Genes: Arth_3238 or MetaCyc_GHIF_3309_MONOMER
   KEGG R00315

24. Acetyl-CoA:acetyl-CoA C-acetyltransferase, EC 2.3.1.16, 2.3.1.9
   CoA + acetoacetyl-CoA(4-) ⇌ 2 acetyl-CoA(4-)  (intracellular)
   Genes: Arth_0489 or Arth_1160 or Arth_2110 or Arth_2144 or Arth_2986 or Arth_3268 or Arth_4073
   KEGG R00238

25. acetyl-CoA:phosphate acetyltransferase, EC 2.3.1.8
   CoA + acetyl phosphate(2-) ⇌ acetyl-CoA(4-) + phosphate  (intracellular)
   Genes: Arth_3240 or MetaCyc_GHIF_3311_MONOMER
   KEGG R00230

26. Acetyl-CoA:carbon-dioxide ligase (ADP-forming), EC 6.4.1.2
   H(+) + malonyl-CoA(5-) + ADP + phosphate ⇌ acetyl-CoA(4-) + ATP + bicarbonate  (intracellular)
   Genes: Arth_2012 or Arth_0096 or Arth_1271 or Arth_1386
   KEGG R00742

27. Propanoyl-CoA:carbon-dioxide ligase (ADP-forming), EC 6.4.1.3
   H(+) + (S)-methylmalonyl-CoA(5-) + ADP + phosphate ⇌ ATP + bicarbonate + propionyl-CoA(4-)  (intracellular)
   Genes: Arth_1281
   KEGG R01859

28. ATP:pyruvate,water phosphotransferase, EC 2.7.9.2
   H2O + pyruvate + ATP ⇌ 2 H(+) + AMP + phosphoenolpyruvate + phosphate  (intracellular)
   Genes: Arth_0339 or Arth_0384 or Arth_0474 or Arth_1972 or Arth_1995 or Arth_1996 or Arth_2857 or Arth_1693 or MetaCyc_GHIF_345_MONOMER or MetaCyc_GHIF_390_MONOMER or MetaCyc_GHIF_484_MONOMER or MetaCyc_GHIF_2015_MONOMER or MetaCyc_GHIF_2038_MONOMER or MetaCyc_GHIF_2923_MONOMER
   KEGG R00199

29. citrate hydro-lyase (cis-aconitate-forming), EC 4.2.1.3, 4.2.1.4
   H2O + cis-aconitate(3-) ⇌ citrate  (intracellular)
   Genes: Arth_1644 or MetaCyc_GHIF_1680_MONOMER
   KEGG R01325

30. Methylmalonyl-CoA epimerase, EC 5.1.99.1
   (R)-methylmalonyl-CoA(5-) ⇌ (S)-methylmalonyl-CoA(5-)  (intracellular)
   Genes: Arth_2205
   KEGG R02765

31. 3-Hydroxypropionyl-CoA hydro-lyase, EC 4.2.1.116, 4.2.1.17
   H2O + acryloyl-CoA(4-) ⇌ 3-hydroxypropanoyl-CoA(4-)  (intracellular)
   Genes: Arth_0421 or Arth_0423
   KEGG R03045

Subsystem: Carbon fixation pathways in prokaryotes